One subsystem of Model Exported from COBRA Toolbox (emilpaulitz/PCM), a genome-scale metabolic model of Arabidopsis thaliana: 3 reactions and 1 gene.

- alpha-Ketoglutarate, 2-Oxoglutarate + L-Leucine ⇌ Glutamate + 4-Methyl-2-oxopentanoate in the chloroplast. L-Leucine:2-oxoglutarate aminotransferase (EC 2.6.1.42), encoded by LOC117918734.
- alpha-Ketoglutarate, 2-Oxoglutarate + L-Valine ⇌ Glutamate + 3-Methyl-2-oxobutanoate in the chloroplast. L-Valine:2-oxoglutarate aminotransferase (EC 2.6.1.42), encoded by LOC117918734.
- alpha-Ketoglutarate, 2-Oxoglutarate + H+, proton + L-Isoleucine ⇌ Glutamate + (S)-3-Methyl-2-oxopentanoic acid in the chloroplast. L-Isoleucine:2-oxoglutarate aminotransferase (EC 2.6.1.42), encoded by LOC117918734.

Subsystem: Valine, leucine and isoleucine degradation